lactose degradation II in an organism or community that the file does not name
Subsystem of GCF_000154205.1_ASM15420v1_genomic (zimmmermann-kogadeeva-group/GEMsembler), a genome-scale metabolic model of an organism or community that the file does not name. It holds 14 reactions and 7 genes.

reaction | equation | compartment | EC | gene rule | PMID
rxn01228_c0: glycosyl hydrolase family 35 protein | H2O + Lactose-6-phosphate → Phosphate + LACT | cytosol | 3.2.1.23 | NZ_DS362232.1_36359_33339 or NZ_DS362246.1_266950_270000 or NZ_DS362247.1_340552_343545 or NZ_DS362248.1_36971_39988 or NZ_DS362248.1_164305_167331 or NZ_DS362248.1_160092_163124 or NZ_DS362248.1_31166_32773 | -
rxn00816_c0: Lactose galactohydrolase | H2O + LACT → D-Glucose + Galactose | cytosol | 3.2.1.23 | NZ_DS362232.1_36359_33339 or NZ_DS362246.1_266950_270000 or NZ_DS362247.1_340552_343545 or NZ_DS362248.1_36971_39988 or NZ_DS362248.1_164305_167331 or NZ_DS362248.1_160092_163124 or NZ_DS362248.1_31166_32773 | -
rxn15230_c0: Lactose galactohydrolase | H2O + LACT → Galactose + ALPHA-D-GLUCOSE | cytosol | 3.2.1.23 | NZ_DS362232.1_36359_33339 or NZ_DS362246.1_266950_270000 or NZ_DS362247.1_340552_343545 or NZ_DS362248.1_36971_39988 or NZ_DS362248.1_164305_167331 or NZ_DS362248.1_160092_163124 or NZ_DS362248.1_31166_32773 | -
rxn02409_c0: beta-D-Galactosyl-1,4-beta-D-glucosylceramide galactohydrolase | H2O + LacCer → beta D-Galactose + Glucocerebroside | cytosol | 3.2.1.23 | NZ_DS362232.1_36359_33339 or NZ_DS362246.1_266950_270000 or NZ_DS362247.1_340552_343545 or NZ_DS362248.1_36971_39988 or NZ_DS362248.1_164305_167331 or NZ_DS362248.1_160092_163124 or NZ_DS362248.1_31166_32773 | -
rxn03273_c0: 3-Ketolactose galactohydrolase | H2O + 3-Ketolactose → beta-D-Glucose + 3-Keto-beta-D-galactose | cytosol | 3.2.1.23 | NZ_DS362232.1_36359_33339 or NZ_DS362246.1_266950_270000 or NZ_DS362247.1_340552_343545 or NZ_DS362248.1_36971_39988 or NZ_DS362248.1_164305_167331 or NZ_DS362248.1_160092_163124 or NZ_DS362248.1_31166_32773 | -
rxn03462_c0: Gal-beta1->3GalNAc-beta1->4Gal-beta1->4Glc-beta1->1'Cer galactohydrolase | H2O + GA1 → Galactose + GA2 | cytosol | 3.2.1.23 | NZ_DS362232.1_36359_33339 or NZ_DS362246.1_266950_270000 or NZ_DS362247.1_340552_343545 or NZ_DS362248.1_36971_39988 or NZ_DS362248.1_164305_167331 or NZ_DS362248.1_160092_163124 or NZ_DS362248.1_31166_32773 | -
rxn06751_c0: glycosyl hydrolase family 35 protein | H2O + GM1 ⇌ Galactose + GM2 | cytosol | 3.2.1.23 | NZ_DS362232.1_36359_33339 or NZ_DS362246.1_266950_270000 or NZ_DS362247.1_340552_343545 or NZ_DS362248.1_36971_39988 or NZ_DS362248.1_164305_167331 or NZ_DS362248.1_160092_163124 or NZ_DS362248.1_31166_32773 | -
rxn11567_c0: beta-D-Galactosyl-1,4-beta-D-glucosylceramide galactohydrolase | H2O + LacCer → Galactose + Glucocerebroside | cytosol | 3.2.1.23 | NZ_DS362232.1_36359_33339 or NZ_DS362246.1_266950_270000 or NZ_DS362247.1_340552_343545 or NZ_DS362248.1_36971_39988 or NZ_DS362248.1_164305_167331 or NZ_DS362248.1_160092_163124 or NZ_DS362248.1_31166_32773 | -
rxn11612_c0: D-Galactosyl-N-acetyl-D-galactosaminyl-(N-acetylneuraminyl)-D- galactosyl-D-glucosylceramide galactohydrolase | H2O + GM1 → Galactose + GM2 | cytosol | 3.2.1.23 | NZ_DS362232.1_36359_33339 or NZ_DS362246.1_266950_270000 or NZ_DS362247.1_340552_343545 or NZ_DS362248.1_36971_39988 or NZ_DS362248.1_164305_167331 or NZ_DS362248.1_160092_163124 or NZ_DS362248.1_31166_32773 | -
rxn15402_c0: R06099 | H2O + LacCer → Glucocerebroside + alpha-D-Galactose | cytosol | 3.2.1.23 | NZ_DS362232.1_36359_33339 or NZ_DS362246.1_266950_270000 or NZ_DS362247.1_340552_343545 or NZ_DS362248.1_36971_39988 or NZ_DS362248.1_164305_167331 or NZ_DS362248.1_160092_163124 or NZ_DS362248.1_31166_32773 | -
rxn15483_c0: D-Galactosyl-N-acetyl-D-galactosaminyl-(N-acetylneuraminyl)-D- galactosyl-D-glucosylceramide galactohydrolase | H2O + GM1 → beta D-Galactose + GM2 | cytosol | 3.2.1.23 | NZ_DS362232.1_36359_33339 or NZ_DS362246.1_266950_270000 or NZ_DS362247.1_340552_343545 or NZ_DS362248.1_36971_39988 or NZ_DS362248.1_164305_167331 or NZ_DS362248.1_160092_163124 or NZ_DS362248.1_31166_32773 | -
rxn15484_c0: D-Galactosyl-N-acetyl-D-galactosaminyl-(N-acetylneuraminyl)-D- galactosyl-D-glucosylceramide galactohydrolase | H2O + GM1 → GM2 + alpha-D-Galactose | cytosol | 3.2.1.23 | NZ_DS362232.1_36359_33339 or NZ_DS362246.1_266950_270000 or NZ_DS362247.1_340552_343545 or NZ_DS362248.1_36971_39988 or NZ_DS362248.1_164305_167331 or NZ_DS362248.1_160092_163124 or NZ_DS362248.1_31166_32773 | -
rxn15513_c0: Gal-beta1->3GalNAc-beta1->4Gal-beta1->4Glc-beta1->1'Cer galactohydrolase | H2O + GA1 → beta D-Galactose + GA2 | cytosol | 3.2.1.23 | NZ_DS362232.1_36359_33339 or NZ_DS362246.1_266950_270000 or NZ_DS362247.1_340552_343545 or NZ_DS362248.1_36971_39988 or NZ_DS362248.1_164305_167331 or NZ_DS362248.1_160092_163124 or NZ_DS362248.1_31166_32773 | -
rxn15514_c0: Gal-beta1->3GalNAc-beta1->4Gal-beta1->4Glc-beta1->1'Cer galactohydrolase | H2O + GA1 → GA2 + alpha-D-Galactose | cytosol | 3.2.1.23 | NZ_DS362232.1_36359_33339 or NZ_DS362246.1_266950_270000 or NZ_DS362247.1_340552_343545 or NZ_DS362248.1_36971_39988 or NZ_DS362248.1_164305_167331 or NZ_DS362248.1_160092_163124 or NZ_DS362248.1_31166_32773 | -

Genes: NZ_DS362232.1_36359_33339, NZ_DS362246.1_266950_270000, NZ_DS362247.1_340552_343545, NZ_DS362248.1_36971_39988, NZ_DS362248.1_164305_167331, NZ_DS362248.1_160092_163124, NZ_DS362248.1_31166_32773